De Novo Triacylglycerol Biosynthesis TG(20:3(5Z,8Z,11Z)/20:4(8Z,11Z,14Z,17Z)/20:4(8Z,11Z,14Z,17Z)) (SMP0067883, PW068893)

Organism: Mus musculus
Category: Metabolic

Description
A triglyceride (TG, triacylglycerol, TAG, or triacylglyceride) is an ester derived from glycerol and three fatty acids. Triglycerides are the main constituents of body fat in humans and other animals, as well as vegetable fat. They are also present in the blood to enable the bidirectional transference of adipose fat and blood glucose from the liver, and are a major component of human skin oils (Wikipedia). De novo biosynthesis of triglycerides is also known as the phosphatidic acid pathway, and it is mainly associated with the liver and adipose tissue. All membrane-localized enzymes are coloured dark green in the image. First, dihydroxyacetone phosphate (or glycerone phosphate) from glycolysis is used by the cytosolic enzyme glycerol-3-phosphate dehydrogenase [NAD(+)] to synthesize sn-glycerol 3-phosphate. Second, the mitochondrial outer membrane enzyme glycerol-3-phosphate acyltransferase esterifies an acyl-group to the sn-1 position of sn-glycerol 3-phosphate to form 1-acyl-sn-glycerol 3-phosphate (lysophosphatidic acid or LPA). The next three steps are localized to the endoplasmic reticulum membrane. The enzyme 1-acyl-sn-glycerol-3-phosphate acyltransferase converts LPA into phosphatidic acid (1,2-diacyl-sn-glycerol 3-phosphate) by esterifying an acyl-group to the sn-2 position of the glycerol backbone. Next, magnesium-dependent phosphatidate phosphatase catalyzes the conversion of phosphatidic acid into diacylglycerol. Last, the enzyme diacylglycerol O-acyltransferase synthesizes triacylglycerol from diacylglycerol and a fatty acyl-CoA.

Reactions
1. NADH + Dihydroxyacetone phosphate + Hydrogen Ion => NAD + Glycerol 3-phosphate; catalyst: Glycerol-3-phosphate dehydrogenase [NAD(+)], cytoplasmic (Gpd1)
2. Meadoyl-CoA + Glycerol 3-phosphate => Coenzyme A + LPA(20:3(5Z,8Z,11Z)/0:0); catalyst: Glycerol-3-phosphate acyltransferase 1, mitochondrial (Gpam)
3. Transport: LPA(20:3(5Z,8Z,11Z)/0:0) [Mitochondrial Outer Membrane] => LPA(20:3(5Z,8Z,11Z)/0:0) [Endoplasmic Reticulum Membrane]
4. LPA(20:3(5Z,8Z,11Z)/0:0) + Eicosatetraenoyl-CoA => Coenzyme A + PA(20:3(5Z,8Z,11Z)/20:4(8Z,11Z,14Z,17Z)); catalyst: 1-acyl-sn-glycerol-3-phosphate acyltransferase beta (Agpat2)
5. Water + PA(20:3(5Z,8Z,11Z)/20:4(8Z,11Z,14Z,17Z)) => DG(20:3(5Z,8Z,11Z)/20:4(8Z,11Z,14Z,17Z)/0:0) + Phosphate; catalyst: Phosphatidate phosphatase LPIN1 (Lpin1)
6. DG(20:3(5Z,8Z,11Z)/20:4(8Z,11Z,14Z,17Z)/0:0) + Eicosatetraenoyl-CoA => Coenzyme A + TG(20:3(5Z,8Z,11Z)/20:4(8Z,11Z,14Z,17Z)/20:4(8Z,11Z,14Z,17Z)); catalyst: Diacylglycerol O-acyltransferase 1 (Dgat1)

Linked pathways
Glycolysis via Dihydroxyacetone phosphate

Proteins
Diacylglycerol O-acyltransferase 1 (Dgat1, Q9Z2A7); Glycerol-3-phosphate acyltransferase 1, mitochondrial (Gpam, Q61586); Phosphatidate phosphatase LPIN1 (Lpin1, Q91ZP3); 1-acyl-sn-glycerol-3-phosphate acyltransferase beta (Agpat2, Q8K3K7); Glycerol-3-phosphate dehydrogenase [NAD(+)], cytoplasmic (Gpd1, P13707)

Metabolites
Coenzyme A; DG(20:3(5Z,8Z,11Z)/20:4(8Z,11Z,14Z,17Z)/0:0); Dihydroxyacetone phosphate; Eicosatetraenoyl-CoA; Glycerol 3-phosphate; Hydrogen Ion; LPA(20:3(5Z,8Z,11Z)/0:0); Meadoyl-CoA; NAD; NADH; PA(20:3(5Z,8Z,11Z)/20:4(8Z,11Z,14Z,17Z)); Phosphate; TG(20:3(5Z,8Z,11Z)/20:4(8Z,11Z,14Z,17Z)/20:4(8Z,11Z,14Z,17Z)); Water